Thiamine Metabolism in Homo sapiens
Subsystem of mcadre_results (LewisLabUCSD/iCHO3K), a genome-scale metabolic model of Homo sapiens. It holds 6 reactions and 2 genes.

- H2O + Thiamine diphosphate → H+ + Phosphate + Thiamin monophosphate in the mitochondrion. thiamin pyrophosphatase, mitochondrial (EC 3.6.1, 3.6.1.-, 3.6.1.15), no gene assigned.
- H2O + Thiamine diphosphate → H+ + Phosphate + Thiamin monophosphate in the cytosol. thiamin pyrophosphatase (EC 3.6.1, 3.6.1.-, 3.6.1.15), no gene assigned.
- H2O + Thiamin monophosphate → Phosphate + Thiamin in the cytosol. thiamin phosphatase (EC 3.1.3.2), no gene assigned.
- ATP + Thiamin → AMP + H+ + Thiamine diphosphate in the cytosol. thiamine diphosphokinase (EC 2.7.6.2), encoded by TPK1.
- ATP + Thiamine diphosphate → ADP + Thiamin triphosphate in the cytosol. thiamine-diphosphate kinase (EC 2.7.4.15, 2.7.6.2), no gene assigned.
- H2O + Thiamin triphosphate → H+ + Phosphate + Thiamine diphosphate in the cytosol. thiamine-triphosphatase (EC 3.6.1.28), encoded by THTPA.

Genes: THTPA, TPK1